One subsystem of AGORA2 Enterococcus faecalis B2202, a genome-scale metabolic model of Enterococcus faecalis B2202, version 2.01: 11 reactions and 14 genes.

- D-Erythrose 4-phosphate + H2O + Phosphoenolpyruvate -> 2-Dehydro-3-deoxy-D-arabino-heptonate 7-phosphate + phosphate in the cytosol. 3-deoxy-D-arabino-heptulosonate 7-phosphate synthetase (EC 4.1.2.15), encoded by unknown genes and SOA_RS12430.
- 2-Dehydro-3-deoxy-D-arabino-heptonate 7-phosphate -> 3-Dehydroquinate + phosphate in the cytosol. 3-dehydroquinate synthase (EC 4.2.3.4), encoded by SOA_RS12435.
- 3-Dehydroquinate -> 3-Dehydroshikimate + H2O in the cytosol. 3-dehydroquinate dehydratase, irreversible (EC 4.2.1.10), encoded by SOA_RS13230.
- 3-Dehydroshikimate + H+ + NADPH <-> NADP+ + Shikimate in the cytosol. shikimate dehydrogenase (EC 1.1.1.25), encoded by SOA_RS12425.
- ATP + Shikimate -> ADP + H+ + Shikimate 5-phosphate in the cytosol. shikimate kinase (EC 2.7.1.71), encoded by 1157384.3.1506_1.peg.
- Phosphoenolpyruvate + Shikimate 5-phosphate <-> 5-O-(1-Carboxyvinyl)-3-phosphoshikimate + phosphate in the cytosol. 3-phosphoshikimate 1-carboxyvinyltransferase (EC 2.5.1.19), encoded by 1157384.3.1505.peg.
- 5-O-(1-Carboxyvinyl)-3-phosphoshikimate -> chorismate + phosphate in the cytosol. chorismate synthase (EC 4.2.3.5), encoded by 1157384.3.1503.peg.
- chorismate -> Prephenate in the cytosol. chorismate mutase (EC 5.4.99.5), encoded by 1157384.3.1025_10.peg or 1157384.3.242_10.peg or 1157384.3.2806_10.peg.
- L-Arogenate + Oxaloacetate <-> L-aspartate + Prephenate in the cytosol. L-arogenate:2-oxoglutarate aminotransferase (EC 2.6.1.57), encoded by 1157384.3.157_21.peg or 1157384.3.2214_21.peg or 1157384.3.859_21.peg.
- H+ + Prephenate -> CO2 + H2O + keto-phenylpyruvate in the cytosol. prephenate dehydratase (EC 4.2.1.51), encoded by 1157384.3.1507_13.peg.
- 2-Oxoglutarate + L-phenylalanine <-> L-glutamate + keto-phenylpyruvate in the cytosol. Phenylalanine Transaminase (EC 2.6.1.1, 2.6.1.42, 2.6.1.5, 2.6.1.57, 2.6.1.58, 2.6.1.9), encoded by 1157384.3.157_21.peg or 1157384.3.2214_21.peg or 1157384.3.859_21.peg.

Genes: 1157384.3.1025_10.peg, 1157384.3.242_10.peg, 1157384.3.2806_10.peg, 1157384.3.1503.peg, SOA_RS12430, SOA_RS12435, SOA_RS13230, 1157384.3.157_21.peg, 1157384.3.2214_21.peg, 1157384.3.859_21.peg, 1157384.3.1507_13.peg, 1157384.3.1505.peg, SOA_RS12425, 1157384.3.1506_1.peg

Subsystem: Phenylalanine metabolism